# De Novo Triacylglycerol Biosynthesis TG(20:0/i-24:0/a-15:0) (SMP0140913)

Organism: Mus musculus
Category: Metabolite Pathway / Metabolic

## Reactions among these elements
1. Dihydroxyacetone phosphate + NADH => Glycerol 3-phosphate + NAD; catalyst: Glycerol-3-phosphate dehydrogenase [NAD(+)], cytoplasmic (Gpd1)
2. Eicosanoyl-CoA + Glycerol 3-phosphate => Coenzyme A + LysoPA(20:0/0:0); catalyst: Glycerol-3-phosphate acyltransferase (Gpam)
3. LysoPA(20:0/0:0) + Isotetracosanoyl-CoA => Coenzyme A + PA(20:0/i-24:0); catalyst: 1-Acyl-sn-glycerol-3-phosphate acyltransferase (Agpat2)
4. PA(20:0/i-24:0) + Water => DG(20:0/i-24:0/0:0) + Phosphate; catalyst: Phosphatidate phosphatase (Lpin1)
5. DG(20:0/i-24:0/0:0) + Anteisopentadecanoyl-CoA => TG(20:0/i-24:0/a-15:0) + Coenzyme A; catalyst: Diacylglycerol O-acyltransferase

## Proteins
Glycerol-3-phosphate dehydrogenase [NAD(+)], cytoplasmic (Gpd1, P13707); Glycerol-3-phosphate dehydrogenase [NAD(+)], cytoplasmic (Gpd1, Q5DTS5); Glycerol-3-phosphate acyltransferase; 1-acyl-sn-glycerol-3-phosphate acyltransferase

## Genes in the diagram
Gpam, Agpat1, Lpin1, Dgat1

## Metabolites
Anteisopentadecanoyl-CoA; Coenzyme A; DG(20:0/i-24:0/0:0); Dihydroxyacetone phosphate; Eicosanoyl-CoA; Glycerol 3-phosphate; Hydrogen Ion; Isotetracosanoyl-CoA; LysoPA(20:0/0:0); NAD; NADH; PA(20:0/i-24:0); Phosphate; TG(20:0/i-24:0/a-15:0); Water

## Summary
A triglyceride (TG, triacylglycerol, TAG, or triacylglyceride) is an ester derived from glycerol and three fatty acids. Triglycerides are the main constituents of body fat in humans and other animals, as well as vegetable fat. They are also present in the blood to enable the bidirectional transference of adipose fat and blood glucose from the liver, and are a major component of human skin oils. (Wikipedia) De novo biosynthesis of triglycerides is also known as the phosphatidic acid pathway, and it is mainly associated with the liver and adipose tissue. All membrane-localized enzymes are coloured dark green in the image. First, dihydroxyacetone phosphate (or glycerone phosphate) from glycolysis is used by the cytosolic enzyme glycerol-3-phosphate dehydrogenase [NAD(+)] to synthesize sn-glycerol 3-phosphate. Second, the mitochondrial outer membrane enzyme glycerol-3-phosphate acyltransferase esterifies an acyl-group to the sn-1 position of sn-glycerol 3-phosphate to form 1-acyl-sn-glycerol 3-phosphate (lysophosphatidic acid or LPA). The next three steps are localized to the endoplasmic reticulum membrane. The enzyme 1-acyl-sn-glycerol-3-phosphate acyltransferase converts LPA into phosphatidic acid (1,2-diacyl-sn-glycerol 3-phosphate) by esterifying an acyl-group to the sn-2 position of the glycerol backbone. Next, magnesium-dependent phosphatidate phosphatase catalyzes the conversion of phosphatidic acid into diacylglycerol. Last, the enzyme diacylglycerol O-acyltransferase synthesizes triacylglycerol from diacylglycerol and a fatty acyl-CoA.

## References
PMID 3027100, PMID 3755721, PMID 3015943, PMID 1721057, PMID 16682971, PMID 16141072, PMID 9299423, PMID 14656967, PMID 15367102, PMID 11792863, PMID 11138012, PMID 9789033